Glycine cleavage system (GCS) in Homo sapiens
Subsystem of S1SBMLmodel (Benjamin-Reyes-S/MitoCore-curation-workflow), a genome-scale metabolic model of Homo sapiens. It holds 6 reactions and 3 genes.

reaction | equation | compartment | EC | gene rule | PMID
GCCam_TG_forward: GCCam Glycine + Lipoylprotein --> S-Aminomethyldihydrolipoylprotein + CO2 | H [mitochondrion] + Glycine [mitochondrion] + Lipoylprotein [mitochondrion] + 0.948906 prot_pool pseudometabolite for unmeasured proteins [autoPACMEN] -> CO2 [mitochondrion] + S-Aminomethyldihydrolipoylprotein [mitochondrion] | several | 1.4.4.2 | GLDC | -
GCCam_TG_reverse: GCCam Glycine + Lipoylprotein --> S-Aminomethyldihydrolipoylprotein + CO2 | CO2 [mitochondrion] + S-Aminomethyldihydrolipoylprotein [mitochondrion] + 0.948906 prot_pool pseudometabolite for unmeasured proteins [autoPACMEN] -> H [mitochondrion] + Glycine [mitochondrion] + Lipoylprotein [mitochondrion] | several | 1.4.4.2 | GLDC | -
GCCcm_GPRSPLIT_1_TG_reverse: GCCcm Dihydrolipoylprotein + NAD+ --> Lipoylprotein + NADH + H+ | H [mitochondrion] + NADH [mitochondrion] + Lipoylprotein [mitochondrion] + 5.35217e-07 Pseudo-metabolite of protein ENSG00000091140 [sMOMENT] + 2.89965e-05 prot_pool pseudometabolite for unmeasured proteins [autoPACMEN] -> NAD [mitochondrion] + Dihydrolipoylprotein [mitochondrion] | several | 1.8.1.4 | DLD | -
GCCbim_GPRSPLIT_1_TG_reverse: GCCbim S-Aminomethyldihydrolipoylprotein + Tetrahydrofolate --> Dihydrolipoylprotein + 5,10-Methylenetetrahydrofolate + Ammonia | Ammonia [mitochondrion] + 5,10-Methylenetetrahydrofolate [mitochondrion] + Dihydrolipoylprotein [mitochondrion] + 1.69377e-05 Pseudo-metabolite of protein ENSG00000145020 [sMOMENT] + 0.000744343 prot_pool pseudometabolite for unmeasured proteins [autoPACMEN] -> Tetrahydrofolate [mitochondrion] + S-Aminomethyldihydrolipoylprotein [mitochondrion] | several | 2.1.2.10 | AMT | -
GCCbim_GPRSPLIT_1_TG_forward: GCCbim S-Aminomethyldihydrolipoylprotein + Tetrahydrofolate --> Dihydrolipoylprotein + 5,10-Methylenetetrahydrofolate + Ammonia | Tetrahydrofolate [mitochondrion] + S-Aminomethyldihydrolipoylprotein [mitochondrion] + 1.69377e-05 Pseudo-metabolite of protein ENSG00000145020 [sMOMENT] + 0.000744343 prot_pool pseudometabolite for unmeasured proteins [autoPACMEN] -> Ammonia [mitochondrion] + 5,10-Methylenetetrahydrofolate [mitochondrion] + Dihydrolipoylprotein [mitochondrion] | several | 2.1.2.10 | AMT | -
GCCcm_GPRSPLIT_1_TG_forward: GCCcm Dihydrolipoylprotein + NAD+ --> Lipoylprotein + NADH + H+ | NAD [mitochondrion] + Dihydrolipoylprotein [mitochondrion] + 5.35217e-07 Pseudo-metabolite of protein ENSG00000091140 [sMOMENT] + 2.89965e-05 prot_pool pseudometabolite for unmeasured proteins [autoPACMEN] -> H [mitochondrion] + NADH [mitochondrion] + Lipoylprotein [mitochondrion] | several | 1.8.1.4 | DLD | -